KBase model GCF_000463505.1: Nicotinate and nicotinamide metabolism
Organism: Streptococcus anginosus C238
12 reactions and 9 genes.
The model file names no subsystems; reactions are grouped by the subsystem or pathway that their identifiers have in BiGG, VMH, KEGG or MetaCyc, so a group may be only a fragment of its pathway.

1. Nicotinamide ribonucleotide phosphohydrolase, EC 3.1.3.5
   H2O + Nicotinamide ribonucleotide → Phosphate + N-Ribosylnicotinamide  (cytosol)
   Genes: SANR_RS05435

2. N-Ribosylnicotinamide:orthophosphate ribosyltransferase, EC 2.4.2.1
   Phosphate + N-Ribosylnicotinamide ⇌ H+ + Nicotinamide + Ribose 1-phosphate  (cytosol)
   Genes: (SANR_RS07135 and SANR_RS00270 and SANR_RS07130) or SANR_RS07135

3. Nicotinamide amidohydrolase, EC 3.5.1.19, 3.5.1.4
   H2O + Nicotinamide → NH3 + Niacin  (cytosol)
   Genes: SANR_RS08510

4. Nicotinate D-ribonucleoside:orthophosphate ribosyltransferase, EC 2.4.2.1
   Phosphate + Nicotinate D-ribonucleoside ⇌ H+ + Niacin + Ribose 1-phosphate  (cytosol)
   Genes: SANR_RS07135 and SANR_RS00270 and SANR_RS07130

5. Nicotinate D-ribonucleotide:diphosphate phosphoribosyltransferase, EC 2.4.2.11
   PPi + Nicotinate ribonucleotide ⇌ PRPP + Niacin  (cytosol)
   Genes: SANR_RS02015

6. Nicotinate-nucleotide:pyrophosphate phosphoribosyltransferase (carboxylating), EC 2.4.2.19
   H+ + PRPP + Quinolinate → CO2 + PPi + Nicotinate ribonucleotide  (cytosol)

7. Nicotinate D-ribonucleotide phosphohydrolase, EC 3.1.3.5
   H2O + Nicotinate ribonucleotide → Phosphate + Nicotinate D-ribonucleoside  (cytosol)
   Genes: SANR_RS05435

8. ATP:nicotinamide-nucleotide adenylyltransferase, EC 2.7.7.1, 2.7.7.18
   ATP + Nicotinate ribonucleotide ⇌ PPi + Deamido-NAD  (cytosol)
   Genes: SANR_RS08460

9. deamido-NAD+:ammonia ligase (AMP-forming), EC 6.3.1.5, 6.3.5.1
   ATP + NH3 + Deamido-NAD → NAD + PPi + AMP + 2 H+  (cytosol)
   Genes: SANR_RS02020

10. ATP:NAD+ 2'-phosphotransferase, EC 2.7.1.23
   ATP + NAD ⇌ NADP + ADP + H+  (cytosol)
   Genes: SANR_RS04405

11. L-aspartate:oxygen oxidoreductase, EC 1.4.3.16
   O2 + L-Aspartate → H2O2 + H+ + Iminoaspartate  (cytosol)

12. glycerone phosphate:iminosuccinate alkyltransferase (cyclizing), EC 2.5.1.72
   Glycerone-phosphate + Iminoaspartate → 2 H2O + Phosphate + Quinolinate  (cytosol)